A KEGG organism pathway
Organism: Klebsiella sp. MPUS7 (Prokaryotes > Bacteria > Enterobacteria > Klebsiella)
Derived from the reference map by orthology, which does not show that the pathway is active here.
Only part of this genome's gene assignments is listed here.

[Interactions and regulation (reference wiring, genes placed by orthology)]
- Orthophosphate is linked to phoR (relation type not given).
- phoR activates phoB by phosphorylation.
- phoB induces expression of phoA.
- Nitrate/Nitrite is linked to narX (relation type not given).
- narX activates narL by phosphorylation.
- narL represses expression of frdA, GUC22_24610 [frdB], frdC and frdD.
- narL induces expression of narH, narI, fdnG, fdxH and fdnI.
- Magnesium cation is linked to phoQ (relation type not given).
- phoQ activates phoP by phosphorylation.
- Polymyxin B is linked to phoQ (relation type not given).
- Potassium cation is linked to envZ (relation type not given).
- envZ activates ompR by phosphorylation.
- ompR induces expression of ompC.
- rstB activates rstA by phosphorylation.
- creC activates creB by phosphorylation.
- mzrA activates envZ.
- D-Glucose is linked to the complex of rcsC + rcsF (relation type not given).
- The complex of rcsC + rcsF activates rcsD by phosphorylation.
- rcsD activates the complex of rcsA + rcsB by phosphorylation.
- sdiA activates uvrY.
- csrA induces expression of barA.
- barA activates uvrY by phosphorylation.
- baeS activates baeR by phosphorylation.
- baeR induces expression of acrD.
- baeR represses expression of mdtC.
- pmrA induces expression of arnB.
- L-Noradrenaline/L-Adrenaline activates qseC.
- qseC activates qseB by phosphorylation.
- Ubiquinone/Menaquinone/2-Demethylmenaquinone inhibits arcB.
- kdpE induces expression of kdpA, kdpB, kdpC and kdpF.
- glnD activates glnB.
- zraR induces expression of zraP.
- pgtA induces expression of pgtP.
- L-Noradrenaline/L-Adrenaline is linked to qseC (relation type not given).
- Citrate is linked to GUC22_22900 [dpiB] (relation type not given).
- Fumarate is linked to dcuS (relation type not given).
- dcuS activates dcuR by phosphorylation.
- yehT induces expression of btsT.

[Genes]
- maeA (GUC22_13540): malate dehydrogenase (oxaloacetate-decarboxylating) [K00027; EC 1.1.1.38]
- frdA (GUC22_24605): succinate dehydrogenase flavoprotein subunit [K00244; EC 1.3.5.1]
- GUC22_24610: succinate dehydrogenase/fumarate reductase iron-sulfur subunit [K00245; EC 1.3.5.1]
- frdC (GUC22_24615): succinate dehydrogenase subunit C [K00246]
- frdD (GUC22_24620): succinate dehydrogenase subunit D [K00247]
- narH (GUC22_10550): nitrate reductase / nitrite oxidoreductase, beta subunit [K00371; EC 1.7.5.1, 1.7.99.-]
- narH (GUC22_13685): nitrate reductase / nitrite oxidoreductase, beta subunit [K00371; EC 1.7.5.1, 1.7.99.-]
- narI (GUC22_10560): nitrate reductase gamma subunit [K00374; EC 1.7.5.1, 1.7.99.-]
- narI (GUC22_13695): nitrate reductase gamma subunit [K00374; EC 1.7.5.1, 1.7.99.-]
- cydX (GUC22_18775): cytochrome bd-I ubiquinol oxidase subunit X [K00424; EC 7.1.1.7]
- cydB (GUC22_11345): cytochrome d ubiquinol oxidase subunit II [K00426; EC 7.1.1.7]
- GUC22_18780: cytochrome d ubiquinol oxidase subunit II [K00426; EC 7.1.1.7]
- glnD (GUC22_22040): [protein-PII] uridylyltransferase [K00990; EC 2.7.7.59]
- phoA (GUC22_21125): alkaline phosphatase [K01077; EC 3.1.3.1]
- glsB (GUC22_12330): glutaminase [K01425; EC 3.5.1.2]
- glsA (GUC22_18825): glutaminase [K01425; EC 3.5.1.2]
- kdpF (GUC22_18950): potassium-transporting ATPase KdpF subunit [K01545]
- kdpA (GUC22_18955): potassium-transporting ATPase potassium-binding subunit [K01546]
- kdpB (GUC22_18960): potassium-transporting ATPase ATP-binding subunit [K01547; EC 7.2.2.6]
- kdpC (GUC22_18965): potassium-transporting ATPase KdpC subunit [K01548]
- citF (GUC22_16895): citrate lyase subunit alpha / citrate CoA-transferase [K01643; EC 2.8.3.10]
- citF (GUC22_17020): citrate lyase subunit alpha / citrate CoA-transferase [K01643; EC 2.8.3.10]
- citF (GUC22_22860): citrate lyase subunit alpha / citrate CoA-transferase [K01643; EC 2.8.3.10]
- citE (GUC22_16900): citrate lyase subunit beta / citryl-CoA lyase [K01644; EC 4.1.3.34]
- citE (GUC22_17025): citrate lyase subunit beta / citryl-CoA lyase [K01644; EC 4.1.3.34]
- citE (GUC22_22865): citrate lyase subunit beta / citryl-CoA lyase [K01644; EC 4.1.3.34]
- citD (GUC22_16905): citrate lyase subunit gamma (acyl carrier protein) [K01646]
- citD (GUC22_17030): citrate lyase subunit gamma (acyl carrier protein) [K01646]
- citD (GUC22_22870): citrate lyase subunit gamma (acyl carrier protein) [K01646]
- citC (GUC22_16910): [citrate (pro-3S)-lyase] ligase [K01910; EC 6.2.1.22]
- citC (GUC22_17035): [citrate (pro-3S)-lyase] ligase [K01910; EC 6.2.1.22]
- citC (GUC22_22875): [citrate (pro-3S)-lyase] ligase [K01910; EC 6.2.1.22]
- pstS (GUC22_27105): phosphate transport system substrate-binding protein [K02040]
- dnaA (GUC22_00005): chromosomal replication initiator protein [K02313]
- nifA (GUC22_08730): Nif-specific regulatory protein [K02584]
- rpoN (GUC22_02635): RNA polymerase sigma-54 factor [K03092]
- csrA (GUC22_05765): carbon storage regulator [K03563]
- glnB (GUC22_06390): nitrogen regulatory protein P-II 1 [K04751]
- degP (GUC22_22060): serine protease Do [K04771; EC 3.4.21.107]
- citX (GUC22_16890): holo-ACP synthase [K05964; EC 2.7.7.61]
- citX (GUC22_22750): holo-ACP synthase [K05964; EC 2.7.7.61]
- citG (GUC22_16885): triphosphoribosyl-dephospho-CoA synthase [K05966; EC 2.4.2.52]
- citG (GUC22_17015): triphosphoribosyl-dephospho-CoA synthase [K05966; EC 2.4.2.52]
- citG (GUC22_22855): triphosphoribosyl-dephospho-CoA synthase [K05966; EC 2.4.2.52]
- rcsF (GUC22_21895): RcsF protein [K06080]
- uraH (GUC22_10305): 5-hydroxyisourate hydrolase [K07127; EC 3.5.2.17]
- uraH (GUC22_16760): 5-hydroxyisourate hydrolase [K07127; EC 3.5.2.17]
- msrP (GUC22_02395): methionine sulfoxide reductase catalytic subunit [K07147; EC 1.8.-.-]
- fecR (GUC22_15865): transmembrane sensor [K07165]
- phoR (GUC22_21050): two-component system, OmpR family, phosphate regulon sensor histidine kinase PhoR [K07636; EC 2.7.13.3]
- phoQ (GUC22_16010): two-component system, OmpR family, sensor histidine kinase PhoQ [K07637; EC 2.7.13.3]
- envZ (GUC22_01290): two-component system, OmpR family, osmolarity sensor histidine kinase EnvZ [K07638; EC 2.7.13.3]
- rstB (GUC22_11670): two-component system, OmpR family, sensor histidine kinase RstB [K07639; EC 2.7.13.3]
- cpxA (GUC22_26495): two-component system, OmpR family, sensor histidine kinase CpxA [K07640; EC 2.7.13.3]
- creC (GUC22_23100): two-component system, OmpR family, sensor histidine kinase CreC [K07641; EC 2.7.13.3]
- baeS (GUC22_08335): two-component system, OmpR family, sensor histidine kinase BaeS [K07642; EC 2.7.13.3]
- qseC (GUC22_03525): two-component system, OmpR family, sensor histidine kinase QseC [K07645; EC 2.7.13.3]
- arcB (GUC22_02600): two-component system, OmpR family, aerobic respiration control sensor histidine kinase ArcB [K07648; EC 2.7.13.3]
- phoB (GUC22_21055): two-component system, OmpR family, phosphate regulon response regulator PhoB [K07657]
- ompR (GUC22_01295): two-component system, OmpR family, phosphate regulon response regulator OmpR [K07659]
- phoP (GUC22_16005): two-component system, OmpR family, response regulator PhoP [K07660]
- rstA (GUC22_11680): two-component system, OmpR family, response regulator RstA [K07661]
- creB (GUC22_23105): two-component system, OmpR family, catabolic regulation response regulator CreB [K07663]
- baeR (GUC22_08330): two-component system, OmpR family, response regulator BaeR [K07664]
- qseB (GUC22_03530): two-component system, OmpR family, response regulator QseB [K07666]
- kdpE (GUC22_18975): two-component system, OmpR family, KDP operon response regulator KdpE [K07667]
- narX (GUC22_10535): two-component system, NarL family, nitrate/nitrite sensor histidine kinase NarX [K07673; EC 2.7.13.3]
- uhpB (GUC22_00190): two-component system, NarL family, sensor histidine kinase UhpB [K07675; EC 2.7.13.3]
- rcsD (GUC22_07705): two-component system, NarL family, sensor histidine kinase RcsD [K07676; EC 2.7.13.3]
- rcsC (GUC22_07695): two-component system, NarL family, capsular synthesis sensor histidine kinase RcsC [K07677; EC 2.7.13.3]
- barA (GUC22_05015): two-component system, NarL family, sensor histidine kinase BarA [K07678; EC 2.7.13.3]
- narL (GUC22_10530): two-component system, NarL family, nitrate/nitrite response regulator NarL [K07684]
- rcsB (GUC22_07700): two-component system, NarL family, captular synthesis response regulator RcsB [K07687]
- uvrY (GUC22_09555): two-component system, NarL family, invasion response regulator UvrY [K07689]
- GUC22_22900: GHKL domain-containing protein [K07700; EC 2.7.13.3]
- dcuS (GUC22_11825): two-component system, CitB family, sensor histidine kinase DcuS [K07701; EC 2.7.13.3]
- dcuR (GUC22_11820): two-component system, CitB family, response regulator DcuR [K07703]
- zraR (GUC22_25625): two-component system, NtrC family, response regulator HydG [K07713]
- glrR (GUC22_06385): two-component system, NtrC family, response regulator GlrR [K07715]
- pmrA (GUC22_18475): two-component system, OmpR family, response regulator BasR [K07771]
- tctD (GUC22_07590): two-component system, OmpR family, response regulator TctD [K07774]
- rcsA (GUC22_09510): LuxR family transcriptional regulator, capsular biosynthesis positive transcription factor [K07781]
- sdiA (GUC22_09545): LuxR family transcriptional regulator, quorum-sensing system regulator SdiA [K07782]
- uhpT (GUC22_00200): MFS transporter, OPA family, hexose phosphate transport protein UhpT [K07784]
- mdtC (GUC22_08345): multidrug efflux pump [K07789]
- zraP (GUC22_25635): zinc resistance-associated protein [K07803]
- arnB (GUC22_01475): UDP-4-amino-4-deoxy-L-arabinose-oxoglutarate aminotransferase [K07806; EC 2.6.1.87]
- fdnG (GUC22_08455): formate dehydrogenase-N, alpha subunit [K08348; EC 1.17.5.3]
- fdnG (GUC22_13615): formate dehydrogenase-N, alpha subunit [K08348; EC 1.17.5.3]
- fdxH (GUC22_13610): formate dehydrogenase-N, beta subunit [K08349]
- fdnI (GUC22_13605): formate dehydrogenase-N, gamma subunit [K08350]
- pgtA (GUC22_13060): two-component system, NtrC family, phosphoglycerate transport system response regulator PgtA [K08476]
- pgtC (GUC22_13050): phosphoglycerate transport regulatory protein PgtC [K08478]
- ompC (GUC22_07710): outer membrane pore protein C [K09475]
- gltK (GUC22_19195): glutamate/aspartate transport system permease protein [K10002]
- pgtP (GUC22_13045): MFS transporter, OPA family, phosphoglycerate transporter protein [K11382]
- GUC22_03725: DctP family TRAP transporter solute-binding subunit [K11688]
- GUC22_03720: TRAP transporter small permease subunit [K11689]
- tolC (GUC22_03465): outer membrane protein [K12340]
- msrQ (GUC22_02390): methionine sulfoxide reductase heme-binding subunit [K17247]
- acrD (GUC22_06770): multidrug efflux pump [K18324]
- btsT (GUC22_23500): pyruvate/proton symporter [K23676]
- GUC22_08525: protein tyrosine phosphatase [K25307; EC 3.1.3.48]
- mzrA (GUC22_03130): modulator protein MzrA [K25864]
- yehT (GUC22_08135): two-component system, LytTR family, low-concentration pyruvate response regulator [K27883]

Name of this pathway: Two-component system - Klebsiella sp. MPUS7
KEGG pathway klp02020
Class: Environmental Information Processing > Signal transduction

Two-component signal transduction systems enable bacteria to sense, respond, and adapt to changes in their environment or in their intracellular state. Each two-component system consists of a sensor protein-histidine kinase (HK) and a response regulator (RR). In the prototypical two-component pathway, the sensor HK phosphorylates its own conserved His residue in response to a signal(s) in the environment. Subsequently, the phosphoryl group of HK is transferred onto a specific Asp residue on the RR. The activated RR can then effect changes in cellular physiology, often by regulating gene expression. Two-component pathways thus often enable cells to sense and respond to stimuli by inducing changes in transcription.
